Mycolic acid biosynthesis - Bordetella pertussis CS
KEGG pathway bpc00074
Organism: Bordetella pertussis CS (Prokaryotes > Bacteria > Betaproteobacteria > Bordetella)
Genes are placed on KEGG's reference pathway by orthology. The organism may not use every step.
Class: Metabolism > Lipid metabolism

Reactions:
  Malonyl-CoA + Acyl-carrier protein => Malonyl-[acyl-carrier protein]. Malonyl-CoA + Acyl-carrier protein <=> CoA + Malonyl-[acyl-carrier protein] (R01626, EC 2.3.1.39). Catalysed by [acyl-carrier-protein] S-malonyltransferase: fabD (BPTD_2400).
  Apo-[acyl-carrier protein] => Acyl-carrier protein. CoA + Apo-[acyl-carrier protein] <=> Adenosine 3',5'-bisphosphate + Acyl-carrier protein (R01625, EC 2.7.8.7). Catalysed by holo-[acyl-carrier protein] synthase: acpS (BPTD_2046).

Other genes on the map:
  acpP (BPTD_2398): acyl carrier protein [K02078]
